Arginine and proline metabolism in Gardnerella vaginalis JCP8151A
Subsystem of 1261067.4 (emmamglass/Gardnerella_Pangenome), a genome-scale metabolic model of Gardnerella vaginalis JCP8151A. It holds 15 reactions and 12 genes.
The model file names no subsystems; reactions are grouped by the subsystem or pathway that their identifiers have in BiGG, VMH, KEGG or MetaCyc, so a group may be only a fragment of its pathway.
Gene identifiers with a prefix, such as gvg:HMPREF0421_20325, appear to be sequence matches in KEGG and can belong to other species.

reaction | equation | compartment | EC | gene rule | PMID
rxn32253_c: L-erythro-4-Hydroxyglutamate:2-oxoglutarate aminotransferase | (2S,4R)-2-amino-4-hydroxypentanedioate + 2-Oxoglutarate <=> (2R)-2-hydroxy-4-oxopentanedioate + L-Glutamate | cytosol | 2.6.1.1, 2.6.1.23 | gvg:HMPREF0421_20325 | -
rxn38123_c: ATP-L-glutamate 5-phosphotransferase | ATP + L-Glutamate <=> L-Glutamyl 5-phosphate + ADP | cytosol | 2.7.2.11 | gvg:HMPREF0421_20324 | -
rxn34567_c: Glutamate-5-Semialdehyde Dehydrogenase, Glyoxysome | NADPH + H+ + L-Glutamyl 5-phosphate => L-Glutamate5-semialdehyde + NADP + Phosphate | cytosol | 1.2.1.41 | gvg:HMPREF0421_20864 | -
rxn33610_c: Amino-Acid N-Acetyltransferase | Acetyl-CoA + L-Glutamate => N-Acetyl-L-glutamate + CoA + H+ | cytosol | 2.3.1.1 | cig:E7741_00380 | -
rxn30397_c: HPROa | trans-4-Hydroxy-L-proline + NAD <=> 3-Hydroxy-L-1-pyrroline-5-carboxylate + NADH + 2 H+ | cytosol | 1.5.1.2 | gvh:HMPREF9231_0861 | -
rxn30398_c: L-hydroxyproline dehydrogenase (NADP) | NADP + trans-4-Hydroxy-L-proline <=> NADPH + 2 H+ + 3-Hydroxy-L-1-pyrroline-5-carboxylate | cytosol | 1.5.1.2 | gvh:HMPREF9231_0861 | -
rxn38142_c: 4-Guanidinobutanamide amidohydrolase | 4-Guanidinobutanamide + H2O => 4-Guanidinobutanoate + NH3 | cytosol | 3.5.1.4 | lagg:B0E33_10030 or vei:Veis_0353 | -
rxn05124_c: rxn05124 | gamma-L-Glutamylputrescine + H2O + O2 => gamma-glutamyl-gamma-butyraldehyde + H2O2 + NH3 | cytosol | 1.4.3.-, 1.4.3.M3 | bac:BamMC406_5161 | -
rxn00855_c: Acetyl-Coa:Putrescine N-Acetyltransferase | Putrescine + Acetyl-CoA => N-Acetylputrescine + CoA + H+ | cytosol | 2.3.1.57 | frf:LO80_03075 | -
rxn00394_c: L-Arginine amidinohydrolase | L-Arginine + H2O <=> Ornithine + Urea | cytosol | 3.5.3.1 | - | -
rxn00471_c: L-Ornithine Ammonia-Lyase (Cyclizing; L-Proline-Forming) | Ornithine => L-Proline + NH3 | cytosol | 4.3.1.12 | car:cauri_1343 | -
rxn05776_c: rxn05776 | L-Proline => H2O | cytosol | 3.4.11.5 | rsa:RSal33209_1811 | -
rxn38909_c: 1-pyrroline-5-carboxylate reductase | NADP + L-Proline <=> 1-Pyrroline-5-carboxylate + NADPH + 2 H+ | cytosol | 1.5.1.2 | gvh:HMPREF9231_0861 | -
rxn38910_c: 1-pyrroline-5-carboxylate reductase | NAD + L-Proline <=> NADH + 2 H+ + 1-Pyrroline-5-carboxylate | cytosol | 1.5.1.2 | gvh:HMPREF9231_0861 | -
rxn00933_c: Proline Racemase | L-Proline => D-Proline | cytosol | 5.1.1.4 | hdi:HDIA_0807 | -